Oscillatoria-nigro-viridis (paromita98/RECONSTRUCTION-OF-GENOME-SCALE-METABOLIC-MODEL): L-phenylalanine degradation VI (Stickland reaction)
Organism: an organism or community that the file does not name
13 reactions and 3 genes.

- 2-Oxoglutarate + L-Tryptophan <-> L-Glutamate + Indolepyruvate in the cytosol. L-Tryptophan:2-oxoglutarate aminotransferase (EC 2.6.1.1, 2.6.1.57, 2.6.1.27), encoded by NC_019729_1_1965536_1966696.
- 2-Oxoglutarate + L-Phenylalanine <-> L-Glutamate + Phenylpyruvate in the cytosol. L-Phenylalanine:2-oxoglutarate aminotransferase (EC 2.6.1.1, 2.6.1.57, 2.6.1.27), encoded by NC_019729_1_1965536_1966696 or NC_019729_1_4043590_4044735.
- 2-Oxoglutarate + 5-Hydroxy-L-tryptophan <-> L-Glutamate + 5-Hydroxyindolepyruvate in the cytosol. 5-Hydroxy-L-tryptophan:2-oxoglutarate aminotransferase (EC 2.6.1.1, 2.6.1.57, 2.6.1.27), encoded by NC_019729_1_1965536_1966696.
- NAD + PLCT <-> H+ + NADH + Phenylpyruvate in the cytosol. Phenyllactate:NAD+ oxidoreductase (EC 1.1.1.110, 1.1.1.222), encoded by NC_019729_1_92800_93660.
- NADP + PLCT <-> H+ + NADPH + Phenylpyruvate in the cytosol. Phenyllactate:NADP+ oxidoreductase (EC 1.1.1.110, 1.1.1.222), encoded by NC_019729_1_92800_93660.
- NAD + Indolelactate <-> H+ + NADH + Indolepyruvate in the cytosol. Indolelactate:NAD+ oxidoreductase (EC 1.1.1.110, 1.1.1.222), encoded by NC_019729_1_92800_93660.
- NAD + HPL <-> H+ + NADH + p-hydroxyphenylpyruvate in the cytosol. 4-hydroxyphenyllactate:NAD+ oxidoreductase (EC 1.1.1.110, 1.1.1.222), encoded by NC_019729_1_92800_93660.
- NAD + (R)-3-(4-Hydroxyphenyl)lactate <-> H+ + NADH + p-hydroxyphenylpyruvate in the cytosol. (R)-3-(4-hydroxyphenyl)lactate:NAD+ 2-oxidoreductase (EC 1.1.1.110, 1.1.1.222), encoded by NC_019729_1_92800_93660.
- NADP + HPL <-> H+ + NADPH + p-hydroxyphenylpyruvate in the cytosol. 4-Hydroxyphenyllactate:NADP+ oxidoreductase (EC 1.1.1.110, 1.1.1.222), encoded by NC_019729_1_92800_93660.
- NADP + (R)-3-(4-Hydroxyphenyl)lactate <-> H+ + NADPH + p-hydroxyphenylpyruvate in the cytosol. (R)-3-(4-hydroxyphenyl)lactate:NADP+ 2-oxidoreductase (EC 1.1.1.110, 1.1.1.222), encoded by NC_019729_1_92800_93660.
- H+ + PLCT + Cinnamoyl-CoA -> (E)-Cinnamate + (R)-Phenyllactyl-CoA in the cytosol. (E)-cinnamoyl-CoA:(R)-phenyllactate CoA-transferase (EC 2.8.3.17), no gene assigned.
- Indolelactate + (E)-3-(indol-3-yl)acryloyl-CoA <-> (R)-3-(indol-3-yl)lactoyl-CoA + (2E)-3-(1H-indol-3-yl)prop-2-enoate in the cytosol. 3-(aryl)acryloyl-CoA:(R)-3-(aryl)lactate CoA-transferase (EC 2.8.3.17), no gene assigned.
- 4-Coumaroyl-CoA + (R)-3-(4-Hydroxyphenyl)lactate <-> 4-Coumarate + (2R)-2-hydroxy-3-(4-hydroxyphenyl)propanoyl-CoA in the cytosol. 3-(aryl)acryloyl-CoA:(R)-3-(aryl)lactate CoA-transferase (EC 2.8.3.17), no gene assigned.

Genes: NC_019729_1_1965536_1966696, NC_019729_1_4043590_4044735, NC_019729_1_92800_93660